One subsystem of NP_bin_8_pep (JianfengLiu1/Biohydrogen_GEMs_iMeta), a genome-scale metabolic model of an organism or community that the file does not name: 8 reactions and 1 gene.
The model file names no subsystems; reactions are grouped by the subsystem or pathway that their identifiers have in BiGG, VMH, KEGG or MetaCyc, so a group may be only a fragment of its pathway.

1. NADH hydratase
   H2O + NADH -> (R)-NADHX  (cytosol)
   Genes: NP_bin_8_GM001273 (can also be spontaneous)

2. NADHX epimerase
   Adenosine 5'-(3-{5-[(2S)-5-carbamoyl-2-hydroxy-3,4-dihydropyridin-1-yl]-5-deoxy-?-D-ribofuranosyl} dihydrogen diphosphate) <-> (R)-NADHX  (cytosol)

3. NADH hydratase
   H2O + NADH -> Adenosine 5'-(3-{5-[(2S)-5-carbamoyl-2-hydroxy-3,4-dihydropyridin-1-yl]-5-deoxy-?-D-ribofuranosyl} dihydrogen diphosphate)  (cytosol)
   Genes: NP_bin_8_GM001273 (can also be spontaneous)

4. NADHX dehydratase
   ADP + Adenosine 5'-(3-{5-[(2S)-5-carbamoyl-2-hydroxy-3,4-dihydropyridin-1-yl]-5-deoxy-?-D-ribofuranosyl} dihydrogen diphosphate) -> AMP + H+ + NADH + Phosphate  (cytosol)

5. NADPH hydratase
   H2O + NADPH -> (R)-NADPHX  (cytosol)
   Genes: NP_bin_8_GM001273 (can also be spontaneous)

6. NADPHX epimerase
   (R)-NADPHX <-> (S)-NADPHX  (cytosol)

7. NADPHX dehydratase
   ADP + (S)-NADPHX -> AMP + H+ + NADPH + Phosphate  (cytosol)

8. NADPH hydratase
   H2O + NADPH -> (S)-NADPHX  (cytosol)
   Genes: NP_bin_8_GM001273 (can also be spontaneous)

Subsystem: Metabolite Repair